One subsystem of Generated from BioCyc Pathway/Genome Database (streppneumo/isp), a genome-scale metabolic model of an organism or community that the file does not name: 10 reactions.
The model file names no subsystems; reactions are grouped by the subsystem or pathway that their identifiers have in BiGG, VMH, KEGG or MetaCyc, so a group may be only a fragment of its pathway.

1. PEP carboxylase
   phosphoenolpyruvate: C3H2O6P + bicarbonate: CHO3 -> phosphate: HO4P + oxaloacetate: C4H2O5  (CCO-CYTOSOL)

2. Citrate oxaloacetate-lyase ((pro-3S)-CH2COO- -> acetyl-CoA)
   oxaloacetate: C4H2O5 + acetyl-CoA: C23H34N7O17P3S + H2O: H2O -> H+: H + citrate: C6H5O7 + coenzyme A: C21H32N7O16P3S  (CCO-CYTOSOL)

3. citrate hydro-lyase
   citrate: C6H5O7 -> cis-aconitate: C6H3O6 + H2O: H2O  (CCO-CYTOSOL)

4. 2-methylaconitate hydratase
   cis-aconitate: C6H3O6 + H2O: H2O -> D-threo-isocitrate: C6H5O7  (CCO-CYTOSOL)

5. IDH (ambiguous)
   D-threo-isocitrate: C6H5O7 + NADP+: C21H25N7O17P3 -> 2-oxoglutarate: C5H4O5 + CO2: CO2 + NADPH: C21H26N7O17P3  (CCO-CYTOSOL)

6. Acetyl-CoA:formate C-acetyltransferase
   pyruvate: C3H3O3 + coenzyme A: C21H32N7O16P3S -> formate: CHO2 + acetyl-CoA: C23H34N7O17P3S  (CCO-CYTOSOL)

7. Formate-hydrogen lyase
   H+: H + formate: CHO2 -> CO2: CO2 + H2: H2  (CCO-CYTOSOL)

8. (S)-malate:NAD+ oxidoreductase
   H+: H + oxaloacetate: C4H2O5 + NADH: C21H27N7O14P2 -> (S)-malate: C4H4O5 + NAD+: C21H26N7O14P2  (CCO-CYTOSOL)

9. (S)-Malate hydro-lyase
   (S)-malate: C4H4O5 -> fumarate: C4H2O4 + H2O: H2O  (CCO-CYTOSOL)

10. FRD
   a menaquinol: [CCO-CYTOSOL] + fumarate: C4H2O4 [CCO-IN] -> a menaquinone: [CCO-CYTOSOL] + succinate: C4H4O4 [CCO-IN]

Subsystem: mixed acid fermentation